AOryzifermentans (Anna-cell/mimeco): palmitoleate biosynthesis II (plants and bacteria)
Organism: an organism or community that the file does not name
6 reactions and 1 gene.

1. Dodecanoyl-[acyl-carrier-protein] hydrolase (rxn06556_c0), EC 3.1.2.21
   H2O + Dodecanoyl-ACP -> H+ + ACP + ddca  (cytosol)
   Genes: WP_089179350.1

2. fatty-acyl-ACP hydrolase (rxn08433_c0), EC 3.1.2.14
   H2O + Decanoyl-ACP -> H+ + ACP + Decanoate  (cytosol)

3. fatty-acyl-ACP hydrolase (rxn08434_c0), EC 3.1.2.14
   H2O + Myristoyl-ACP -> H+ + ACP + Myristic acid  (cytosol)

4. fatty-acyl-ACP hydrolase (rxn08438_c0), EC 3.1.2.14
   H2O + Octanoyl-ACP -> H+ + ACP + octanoate  (cytosol)

5. fatty-acyl-ACP hydrolase (rxn09456_c0), EC 3.1.2.14
   H2O + Octadecanoyl-ACP -> H+ + ACP + ocdca  (cytosol)

6. RXN-9548 (rxn34724_c0), EC 3.1.2.14
   H2O + Stearoyl-[acyl-carrier protein] -> H+ + ACP + ocdca  (cytosol)